R_intestinalis_L182 (cumbof/muODE): NAD salvage pathway I (PNC VI cycle)
Organism: an organism or community that the file does not name
9 reactions and 4 genes.

- H2O + NAD -> 2 H+ + AMP + Nicotinamide ribonucleotide in the cytosol. NAD+ phosphohydrolase (EC 3.6.1.23, 3.6.1.9), encoded by LR027880_1_2919. KEGG R00103; MetaNetX MNXR101861.
- ATP + Nicotinamide ribonucleotide <-> PPi + NAD in the cytosol. ATP:nicotinamide-nucleotide adenylyltransferase (EC 2.7.7.18), no gene assigned. KEGG R00137; MetaNetX MNXR95841.
- H2O + Nicotinamide -> NH3 + Niacin in the cytosol. Nicotinamide amidohydrolase (EC 3.5.1.19), encoded by LR027880_1_1340. KEGG R01268; MetaNetX MNXR101977.
- PRPP + Niacin -> PPi + Nicotinate ribonucleotide in the cytosol. Nicotinate D-ribonucleotide:diphosphate phosphoribosyltransferase (EC 6.3.4.21), encoded by LR027880_1_1451.
- ATP + Nicotinate ribonucleotide <-> PPi + Deamido-NAD in the cytosol. ATP:nicotinamide-nucleotide adenylyltransferase (EC 2.7.7.18), no gene assigned. KEGG R03005; MetaNetX MNXR101978.
- NH3 + ATP + Deamido-NAD -> PPi + 2 H+ + NAD + AMP in the cytosol. deamido-NAD+:ammonia ligase (AMP-forming) (EC 6.3.5.1), encoded by LR027880_1_923. KEGG R00189; MetaNetX MNXR101897.
- H2O + ATP + L-Glutamine + Deamido-NAD -> PPi + 2 H+ + NAD + AMP + L-Glutamate in the cytosol. Deamido-NAD+:L-glutamine amido-ligase (AMP-forming) (EC 6.3.5.1), encoded by LR027880_1_923. KEGG R00257; MetaNetX MNXR97678.
- H2O + Deamido-NAD -> 2 H+ + AMP + Nicotinate ribonucleotide in the cytosol. Deamino-NAD+ nucleotidohydrolase (EC 3.6.1.23, 3.6.1.9), encoded by LR027880_1_2919. KEGG R03004; MetaNetX MNXR97624.
- H2O + ATP + PRPP + Niacin -> PPi + Phosphate + H+ + ADP + Nicotinate ribonucleotide in the cytosol. nicotinic acid mononucleotide pyrophosphorylase (EC 6.3.4.21), encoded by LR027880_1_1451. KEGG R01724; MetaNetX MNXR101909.